Aminosugar metabolism in Clostridioides difficile CD196
Subsystem of CD196_heme (qBioTurin/EpiCell_CDifficile), a genome-scale metabolic model of Clostridioides difficile CD196. It holds 3 reactions and 2 genes.
The model file names no subsystems; reactions are grouped by the subsystem or pathway that their identifiers have in BiGG, VMH, KEGG or MetaCyc, so a group may be only a fragment of its pathway.

1. beta-1,4-N-acetylmannosaminyltransferase (UACMAMAT)
   Undecaprenyl diphospho N-acetyl-glucosamine + UDP-N-acetyl-D-mannosamine <=> H+ + UDP + N-Acetyl-beta-D-mannosaminyl-1,4-N-acetyl-D- glucosaminyldiphosphoundecaprenol  (cytosol)

2. UDP-N-acetyl-D-glucosamine 2-epimerase (Hydrolysis) (UAG2EMA), EC 3.2.1.183, 5.1.3.14, 5.1.3.7
   H2O + UDP-N-acetyl-alpha-D-glucosamine(2-) <=> H+ + N-acetyl-D-mannosamine + UDP  (cytosol)
   Genes: 645462.11.peg.959

3. UDP-N-acetylglucosamine 1-carboxyvinyltransferase (EC 2.5.1.7) (UAGCVT_r)
   UDP-N-acetyl-alpha-D-glucosamine(2-) + Phosphoenolpyruvate <=> phosphate + UDP-N-acetyl-3-O-(1-carboxyvinyl)-D-glucosamine  (cytosol)
   Genes: 645462.11.peg.138